One subsystem of Model Exported from COBRA Toolbox (emilpaulitz/PCM), a genome-scale metabolic model of an organism or community that the file does not name: 12 reactions and 5 genes.

- 4 H2O, water + Guanosine triphosphate <=> 2 Orthophosphate + Formate + H+, proton + 2,5-Diamino-6-(5-phospho-D-ribosylamino)pyrimidin-4(3H)-one in the chloroplast. GTP 7,8-8,9-dihydrolase (diphosphate-forming) (EC 3.5.4.25), encoded by ATShahdara_5G62760.
- H2O, water + 5-Amino-6-(5'-phospho-D-ribitylamino)uracil <=> Orthophosphate + 2 H+, proton + 5-Amino-6-(1-D-ribitylamino)uracil in the chloroplast. 5-amino-6-(5-phospho-D-ribitylamino)uracil phosphohydrolase (EC 3.1.3.104), encoded by ATShahdara_4G18660.
- H+, proton + Ribulose 5-phosphate => Formate + L-3,4-Dihydroxybutan-2-one 4-phosphate in the chloroplast. D-ribulose 5-phosphate formate-lyase (L-3,4-dihydroxybutan-2-one 4-phosphate-forming) (EC 4.1.99.12), encoded by ATShahdara_5G62760.
- 5-Amino-6-(1-D-ribitylamino)uracil + L-3,4-Dihydroxybutan-2-one 4-phosphate <=> 2 H2O, water + Orthophosphate + 2 H+, proton + 6,7-Dimethyl-8-(D-ribityl)lumazine in the chloroplast. lumazine synthase; 2.5.1.78, no gene assigned.
- H2O, water + H+, proton + 2,5-Diamino-6-(5-phospho-D-ribosylamino)pyrimidin-4(3H)-one => Ammonia + 5-Amino-6-(5'-phosphoribosylamino)uracil in the chloroplast. diaminohydroxyphosphoribosylaminopyrimidine deaminase; 3.5.4.26, encoded by ATShahdara_4G27870.
- NADPH + H+, proton + 5-Amino-6-(5'-phosphoribosylamino)uracil => NADP+ + 5-Amino-6-(5'-phospho-D-ribitylamino)uracil in the chloroplast. aminodioxyphosphoribosylaminopyrimidine reductase; 1.1.1.193, encoded by ATShahdara_4G27870.
- H2O, water + FAD; Flavin adenine dinucleotide => Adenosine 5-monophosphate + 2 H+, proton + FMN; Riboflavin-5-phosphate in the chloroplast. FAD nucleotidohydrolase; 3.6.1.18, encoded by ATShahdara_2G40120.
- Adenosine 5-triphosphate + H+, proton + FMN; Riboflavin-5-phosphate => Diphosphate, Pyrophosphate + FAD; Flavin adenine dinucleotide in the chloroplast. FAD synthase; 2.7.7.2, no gene assigned.
- NADPH + H+, proton + FAD; Flavin adenine dinucleotide <=> NADP+ + FADH2 in the chloroplast. FADH2:NADP+ oxidoreductase (EC 1.5.1.30, 1.5.1.45), no gene assigned. Added for modeling purpose. Some way of activating FAD must be present
- Adenosine 5-triphosphate + H+, proton + Riboflavin => Adenosine 5-diphosphate + FMN; Riboflavin-5-phosphate in the chloroplast. riboflavin kinase; 2.7.1.26, no gene assigned.
- 2 6,7-Dimethyl-8-(D-ribityl)lumazine => 5-Amino-6-(1-D-ribitylamino)uracil + Riboflavin in the chloroplast. riboflavin synthase; 2.5.1.9, encoded by ATShahdara_2G20060.
- Riboflavin [chloroplast] => Riboflavin [cytosol]. riboflavin transporter, no gene assigned. Riboflavin produced in chloroplasts and metabolized in plastid, cytosol, mitochondrion according to Sandoval et al 2008 ( 10.1074/jbc.M803416200 )

Genes: ATShahdara_5G62760, ATShahdara_4G18660, ATShahdara_4G27870, ATShahdara_2G20060, ATShahdara_2G40120

Subsystem: Riboflavin metabolism